Fatty Acid Degradation in Flavobacterium sp.
Subsystem of Flavobacterium_sp__A33_bc77__testmultiplegenomes_RAST_fbamodel_SEED_model (TheMEMOLab/SalmonMicrobialGenomeAtlas_SMGA), a genome-scale metabolic model of Flavobacterium sp.. It holds 11 reactions and 10 genes.
The model file names no subsystems; reactions are grouped by the subsystem or pathway that their identifiers have in BiGG, VMH, KEGG or MetaCyc, so a group may be only a fragment of its pathway.

1. Acetyl-CoA:acetyl-CoA C-acetyltransferase (rxn00178_c0), EC 2.3.1.9
   2 Acetyl-CoA -> CoA + Acetoacetyl-CoA  (cytosol_0)
   Genes: Flavobacterium_sp._A33_bc77__testmultiplegenomes.RAST.CDS.3923 or Flavobacterium_sp._A33_bc77__testmultiplegenomes.RAST.CDS.369

2. (S)-3-Hydroxybutanoyl-CoA:NAD+ oxidoreductase (rxn01451_c0), EC 1.1.1.211, 1.1.1.35
   NAD + (S)-3-Hydroxybutyryl-CoA <-> NADH + H+ + Acetoacetyl-CoA  (cytosol_0)
   Genes: (Flavobacterium_sp._A33_bc77__testmultiplegenomes.RAST.CDS.1138 or Flavobacterium_sp._A33_bc77__testmultiplegenomes.RAST.CDS.1111) or Flavobacterium_sp._A33_bc77__testmultiplegenomes.RAST.CDS.2605 or Flavobacterium_sp._A33_bc77__testmultiplegenomes.RAST.CDS.3761

3. (S)-3-Hydroxybutanoyl-CoA hydro-lyase (rxn02167_c0), EC 4.2.1.-, 4.2.1.17, 4.2.1.55
   (S)-3-Hydroxybutyryl-CoA -> H2O + Crotonyl-CoA  (cytosol_0)
   Genes: Flavobacterium_sp._A33_bc77__testmultiplegenomes.RAST.CDS.2605

4. Butanoyl-CoA:oxygen 2-oxidoreductase (rxn00872_c0), EC 1.3.3.6, 1.3.8.1, 1.3.99.-
   Crotonyl-CoA + FADH2 -> FAD + H+ + Butyryl-CoA  (cytosol_0)
   Genes: Flavobacterium_sp._A33_bc77__testmultiplegenomes.RAST.CDS.3096 or (Flavobacterium_sp._A33_bc77__testmultiplegenomes.RAST.CDS.89 or Flavobacterium_sp._A33_bc77__testmultiplegenomes.RAST.CDS.1789)

5. Octanoyl-CoA:oxygen 2-oxidoreductase (rxn02679_c0), EC 1.3.3.6, 1.3.99.-, 1.3.99.13
   FAD + H+ + Octanoyl-CoA <-> FADH2 + (2E)-Octenoyl-CoA  (cytosol_0)
   Genes: Flavobacterium_sp._A33_bc77__testmultiplegenomes.RAST.CDS.3096 or (Flavobacterium_sp._A33_bc77__testmultiplegenomes.RAST.CDS.89 or Flavobacterium_sp._A33_bc77__testmultiplegenomes.RAST.CDS.1789)

6. Lauroyl-CoA:(acceptor) 2,3-oxidoreductase (rxn02720_c0), EC 1.3.3.6, 1.3.99.-, 1.3.99.13
   FAD + H+ + Lauroyl-CoA <-> FADH2 + (2E)-Dodecenoyl-CoA  (cytosol_0)
   Genes: Flavobacterium_sp._A33_bc77__testmultiplegenomes.RAST.CDS.3096 or (Flavobacterium_sp._A33_bc77__testmultiplegenomes.RAST.CDS.89 or Flavobacterium_sp._A33_bc77__testmultiplegenomes.RAST.CDS.1789)

7. Decanoyl-CoA:(acceptor) 2,3-oxidoreductase (rxn03253_c0), EC 1.3.3.6, 1.3.99.-, 1.3.99.13
   FAD + H+ + Decanoyl-CoA <-> FADH2 + (2E)-Decenoyl-CoA  (cytosol_0)
   Genes: Flavobacterium_sp._A33_bc77__testmultiplegenomes.RAST.CDS.3096 or (Flavobacterium_sp._A33_bc77__testmultiplegenomes.RAST.CDS.1789 or Flavobacterium_sp._A33_bc77__testmultiplegenomes.RAST.CDS.89)

8. Glutaryl-CoA:(acceptor) 2,3-oxidoreductase (decarboxylating) (rxn01802_c0), EC 1.3.99.7
   FAD + H+ + Glutaryl-CoA -> CO2 + Crotonyl-CoA + FADH2  (cytosol_0)
   Genes: (Flavobacterium_sp._A33_bc77__testmultiplegenomes.RAST.CDS.89 or Flavobacterium_sp._A33_bc77__testmultiplegenomes.RAST.CDS.1789) or Flavobacterium_sp._A33_bc77__testmultiplegenomes.RAST.CDS.2837

9. Tetradecanoyl-CoA:(acceptor) 2,3-oxidoreductase (rxn02803_c0), EC 1.3.3.6, 1.3.99.-, 1.3.99.13
   FAD + H+ + Myristoyl-CoA <-> FADH2 + (2E)-Tetradecenoyl-CoA  (cytosol_0)
   Genes: Flavobacterium_sp._A33_bc77__testmultiplegenomes.RAST.CDS.89 or Flavobacterium_sp._A33_bc77__testmultiplegenomes.RAST.CDS.1789

10. Palmitoyl-CoA:oxygen 2-oxidoreductase (rxn00946_c0), EC 1.3.3.6, 1.3.8.9, 1.3.99.-
   FAD + H+ + Palmitoyl-CoA <-> FADH2 + (2E)-Hexadecenoyl-CoA  (cytosol_0)
   Genes: Flavobacterium_sp._A33_bc77__testmultiplegenomes.RAST.CDS.3096 or (Flavobacterium_sp._A33_bc77__testmultiplegenomes.RAST.CDS.89 or Flavobacterium_sp._A33_bc77__testmultiplegenomes.RAST.CDS.1789)

11. Hexanoyl-CoA:(acceptor) 2,3-oxidoreductase (rxn03251_c0), EC 1.3.3.6, 1.3.8.1, 1.3.99.-
   FAD + H+ + Hexanoyl-CoA <-> FADH2 + (2E)-Hexenoyl-CoA  (cytosol_0)
   Genes: Flavobacterium_sp._A33_bc77__testmultiplegenomes.RAST.CDS.3096 or (Flavobacterium_sp._A33_bc77__testmultiplegenomes.RAST.CDS.89 or Flavobacterium_sp._A33_bc77__testmultiplegenomes.RAST.CDS.1789)

Genes: Flavobacterium_sp._A33_bc77__testmultiplegenomes.RAST.CDS.3923, Flavobacterium_sp._A33_bc77__testmultiplegenomes.RAST.CDS.369, Flavobacterium_sp._A33_bc77__testmultiplegenomes.RAST.CDS.2605, Flavobacterium_sp._A33_bc77__testmultiplegenomes.RAST.CDS.3096, Flavobacterium_sp._A33_bc77__testmultiplegenomes.RAST.CDS.89, Flavobacterium_sp._A33_bc77__testmultiplegenomes.RAST.CDS.1789, Flavobacterium_sp._A33_bc77__testmultiplegenomes.RAST.CDS.1138, Flavobacterium_sp._A33_bc77__testmultiplegenomes.RAST.CDS.1111, Flavobacterium_sp._A33_bc77__testmultiplegenomes.RAST.CDS.3761, Flavobacterium_sp._A33_bc77__testmultiplegenomes.RAST.CDS.2837